One subsystem of Clostridium thermocellum DSM1313 (TrinhLab/ctherm-gem), a genome-scale metabolic model of Acetivibrio thermocellus: 4 reactions and 9 genes.

1. adenosine 3,5-bisphosphate,sulfite:oxidized-thioredoxin oxidoreductase (3-phosphoadenosine-5-phosphosulfate -forming), EC 1.8.4.8
   3'-Phosphoadenylyl sulfate_C10H15N5O13P2S + Thioredoxin_C10H14N4O4S2R4 => Adenosine 3',5'-bisphosphate_C10H15N5O10P2 + Sulfite_H2O3S + Thioredoxin disulfide_C10H12N4O4S2R4  (cytosol)
   Genes: Clo1313_0118 or Clo1313_0119

2. hydrogen-sulfide:NADP+ oxidoreductase, EC 1.8.1.2
   3 NADPH_C21H30N7O17P3 + 3 H+_p+1 + Sulfite_H2O3S => 3 NADP+_C21H28N7O17P3 + 3 H2O + Hydrogen sulfide_H2S  (cytosol)
   Genes: Clo1313_2617 or Clo1313_2618 or Clo1313_2637

3. Hydrogen-sulfide:ferredoxin oxidoreductase, EC 1.8.7.1
   Sulfite_H2O3S + 6 Reduced ferredoxin + 6 H+_p+1 => 3 H2O + 6 Oxidized ferredoxin + Hydrogen sulfide_H2S  (cytosol)
   Genes: Clo1313_0124 or Clo1313_0125

4. Cystathionine gamma-synthase, EC 2.5.1.48
   L-Cysteine_C3H7NO2S + O-Succinyl-L-homoserine_C8H13NO6 <=> Succinate_C4H6O4 + Cystathionine_C7H14N2O4S  (cytosol)
   Genes: Clo1313_2325 or Clo1313_0388

Genes: Clo1313_2617, Clo1313_2618, Clo1313_2637, Clo1313_0124, Clo1313_0125, Clo1313_0118, Clo1313_0119, Clo1313_2325, Clo1313_0388

Subsystem: Sulfur metabolism